One subsystem of AGORA2 Yersinia pseudotuberculosis B 7194, a genome-scale metabolic model of Yersinia pseudotuberculosis B 7194, version 2.01: 39 reactions and 37 genes.

reaction | equation | compartment | EC | gene rule | PMID
R07384 | CMP + 2 proton + Plasmenylethanolamine ⇌ 1-Alkenyl-2-acylglycerol + CDP-ethanolamine(1-) | cytosol | - | QZ34_RS06200 or mraY [WP_002210437.1] | -
Ethanolamine ammonia-lyase | Ethanolamine → Acetaldehyde + Ammonium | cytosol | 4.3.1.7 | purB [WP_002230790.1] or QZ34_RS11480 | -
Ethanolamine phosphorylase | Ethanolamine + hydrogenphosphate → (2-Aminoethyl)phosphonate + Hydrogen peroxide | cytosol | 4.99.1.- | QZ34_RS16185 or QZ34_RS08375 | -
glucosamine-1-phosphate N-acetyltransferase | Acetyl-CoA + D-Glucosamine 1-phosphate → N-Acetyl-D-glucosamine 1-phosphate + Coenzyme A + proton | cytosol | 2.3.1.157 | 1324608.3.971_5_4.peg | -
glutamine synthetase (uaaAgld) | ATP + Ammonium + Undecaprenyl-diphospho-N-acetylmuramoyl-(N-acetylglucosamine)-L-alanyl-D-glutamyl-L-lysyl-D-alanyl-D-alanine → ADP + proton + hydrogenphosphate + Undecaprenyl-diphospho-N-acetylmuramoyl-(N-acetylglucosamine)-L-alanyl-D-glutaminyl-L-lysyl-D-alanyl-D-alanine | cytosol | 6.3.1.2 | QZ34_RS07495 | -
Hexadecanoyl(palmitoyl)-glycerol-3-phosphate O-acyltransferase | Glycerol 3-phosphate + fa6coa,Iso-C16:0 CoA Isohexadecanoyl-CoA ⇌ 1-hexadecanoyl-sn-glycerol 3-phosphate + Coenzyme A | cytosol | - | (QZ34_RS14715 or plsY [WP_002217581.1]) or (QZ34_RS02660 and QZ34_RS10770) | -
phosphoglucosamine mutase | D-Glucosamine 1-phosphate ⇌ D-Glucosamine 6-phosphate | cytosol | 5.4.2.10 | 1324608.3.2300_3.peg | -
Stearoyl-glycerol-3-phosphate O-acyltransferase | Glycerol 3-phosphate + Stearoyl-CoA (n-C18:0CoA) → 1-octadecanoyl-sn-glycerol 3-phosphate + Coenzyme A | cytosol | - | (plsY [WP_002217581.1] or QZ34_RS14715) or (QZ34_RS02660 and QZ34_RS10770) | -
Tetradecanoyl-CoA(myristoyl)-glycerol-3-phosphate O-acyltransferase | Glycerol 3-phosphate + Tetradecanoyl-CoA (n-C14:0CoA) ⇌ 1-tetradecanoyl-sn-glycerol 3-phosphate + Coenzyme A | cytosol | - | (plsY [WP_002217581.1] or QZ34_RS14715) or (QZ34_RS02660 and QZ34_RS10770) | -
dTDP-4-amino-4,6-dideoxy-D-glucose transaminase | dTDP-4-dehydro-6-deoxy-alpha-D-glucose(2-) + L-glutamate → 2-Oxoglutarate + dTDP-4-amino-4,6-dideoxy-D-galactose | cytosol | 2.6.1.59 | QZ34_RS16110 | -
dTDP-4-amino-4,6-dideoxy-D-glucose ammonia-lyase(dTDP-3-oxo-4,6-dideoxy-D-glucose-forming) | dTDP-4-amino-4,6-dideoxy-D-galactose ⇌ dTDP-3-oxo-4,6-dideoxy-D-glucose + Ammonium | cytosol | - | QZ34_RS04530 or WP_011193327.1 | -
dTDP-4-amino-4,6-dideoxy-D-glucose acetyltransferase | Acetyl-CoA + dTDP-4-amino-4,6-dideoxy-D-galactose → Coenzyme A + dTDP-4-acetamido-4,6-dideoxy-D-galactose + proton | cytosol | 2.3.1.210 | QZ34_RS16105 | -
DTDP-4-Dehydrorhamnose 3, 5-Epimerase | dTDP-4-dehydro-6-deoxy-alpha-D-glucose(2-) → dTDP-4-dehydro-6-deoxy-L-mannose(2-) | cytosol | 5.1.3.13 | - | -
myristoyl-lipoteichoic acid synthesis (n=24), linked, N-acetylglucosamine substituted | Myristoyllipoteichoic acid (n=24), linked, unsubstituted + 24 UDP-N-acetyl-alpha-D-glucosamine(2-) ⇌ 24 proton + Myristoyllipoteichoic acid (n=24), linked, N-acetyl-D-glucosamine + 24 UDP | cytosol | 2.7.8.- | QZ34_RS16075 | -
palmitoyl-lipoteichoic acid synthesis (n=24), linked, N-acetylglucosamine substituted | Palmitoyllipoteichoic acid (n=24), linked, unsubstituted + 24 UDP-N-acetyl-alpha-D-glucosamine(2-) ⇌ 24 proton + Palmitoyllipoteichoic acid (n=24), linked, N-acetyl-D-glucosamine + 24 UDP | cytosol | 2.7.8.- | QZ34_RS16075 | -
stearoyl-lipoteichoic acid synthesis (n=24), linked, N-acetylglucosamine substituted | Stearoyllipoteichoic acid (n=24), linked, unsubstituted + 24 UDP-N-acetyl-alpha-D-glucosamine(2-) ⇌ 24 proton + Stearoyllipoteichoic acid (n=24), linked, N-acetyl-D-glucosamine + 24 UDP | cytosol | 2.7.8.- | QZ34_RS16075 | -
anteisopentadecanoyl-lipoteichoic acid synthesis (n=24), linked, N-acetylglucosamine substituted | Anteisopentadecanoyllipoteichoic acid (n=24), linked, unsubstituted + 24 UDP-N-acetyl-alpha-D-glucosamine(2-) ⇌ Anteisopentadecanoyllipoteichoic acid (n=24), linked, N-acetyl-D-glucosamine + 24 proton + 24 UDP | cytosol | 2.7.8.- | QZ34_RS16075 | -
anteisoheptadecanoyl-lipoteichoic acid synthesis (n=24), linked, N-acetylglucosamine substituted | Anteisoheptadecanoyllipoteichoic acid (n=24), linked, unsubstituted + 24 UDP-N-acetyl-alpha-D-glucosamine(2-) ⇌ Anteisoheptadecanoyllipoteichoic acid (n=24), linked, N-acetyl-D-glucosamine + 24 proton + 24 UDP | cytosol | 2.7.8.- | QZ34_RS16075 | -
isotetradecanoyl-lipoteichoic acid synthesis (n=24), linked, N-acetylglucosamine substituted | Isotetradecanoyllipoteichoic acid (n=24), linked, unsubstituted + 24 UDP-N-acetyl-alpha-D-glucosamine(2-) ⇌ 24 proton + Isotetradecanoyllipoteichoic acid (n=24), linked, N-acetyl-D-glucosamine + 24 UDP | cytosol | 2.7.8.- | QZ34_RS16075 | -
isopentadecanoyl-lipoteichoic acid synthesis (n=24), linked, N-acetylglucosamine substituted | Isopentadecanoyllipoteichoic acid (n=24), linked, unsubstituted + 24 UDP-N-acetyl-alpha-D-glucosamine(2-) ⇌ 24 proton + Isopentadecanoyllipoteichoic acid (n=24), linked, N-acetyl-D-glucosamine + 24 UDP | cytosol | 2.7.8.- | QZ34_RS16075 | -
isohexadecanoyl-lipoteichoic acid synthesis (n=24), linked, N-acetylglucosamine substituted | Isohexadecanoyllipoteichoic acid (n=24), linked, unsubstituted + 24 UDP-N-acetyl-alpha-D-glucosamine(2-) ⇌ 24 proton + Isohexadecanoyllipoteichoic acid (n=24), linked, N-acetyl-D-glucosamine + 24 UDP | cytosol | 2.7.8.- | QZ34_RS16075 | -
isoheptadecanoyl-lipoteichoic acid synthesis (n=24), linked, N-acetylglucosamine substituted | Isoheptadecanoyllipoteichoic acid (n=24), linked, unsubstituted + 24 UDP-N-acetyl-alpha-D-glucosamine(2-) ⇌ 24 proton + Isoheptadecanoyllipoteichoic acid (n=24), linked, N-acetyl-D-glucosamine + 24 UDP | cytosol | 2.7.8.- | QZ34_RS16075 | -
UDP-N-acetylenolpyruvoylglucosamine reductase | proton + Nicotinamide adenine dinucleotide phosphate - reduced + UDP-N-acetyl-3-O-(1-carboxyvinyl)-D-glucosamine → Nicotinamide adenine dinucleotide phosphate + UDP-N-acetylmuramate | cytosol | 1.1.1.158 | QZ34_RS17690 or murB [WP_011191549.1] | -
UDP-N-acetylmuramoyl-L-alanine synthetase | L-alanine + ATP + UDP-N-acetylmuramate → ADP + proton + hydrogenphosphate + UDP-N-acetylmuramoyl-L-alanine | cytosol | 6.3.2.8 | QZ34_RS06180 or (bioD [WP_002210575.1] or bioD [WP_002216554.1]) | -
UDP-N-acetylmuramoyl-L-alanyl-D-glutamate synthetase | ATP + D-Glutamate + UDP-N-acetylmuramoyl-L-alanine → ADP + proton + hydrogenphosphate + UDP-N-acetylmuramoyl-L-alanyl-D-glutamate | cytosol | 6.3.2.9 | QZ34_RS06195 | -
UDP-N-acetylmuramoyl-L-alanyl-D-glutamate:L-lysine ligase | ATP + L-lysine + UDP-N-acetylmuramoyl-L-alanyl-D-glutamate ⇌ ADP + proton + hydrogenphosphate + UDP-N-acetylmuramoyl-L-alanyl-alpha-D-glutamyl-L-lysine | cytosol | - | QZ34_RS07775 or WP_011192965.1 | -
UDP-N-acetylmuramoyl-L-alanyl-D-glutamyl-meso-2,6-diaminopimelate synthetase | meso-2,6-Diaminoheptanedioate + ATP + UDP-N-acetylmuramoyl-L-alanyl-D-glutamate → ADP + proton + hydrogenphosphate + UDP-N-acetylmuramoyl-L-alanyl-D-gamma-glutamyl-meso-2,6-diaminopimelate | cytosol | 6.3.2.13 | QZ34_RS06210 | -
UDP-N-acetylmuramoyl-L-alanyl-D-glutamyl-meso-2,6-diaminopimeloyl-D-alanyl-D-alanine synthetase | D-Alanyl-D-alanine + ATP + UDP-N-acetylmuramoyl-L-alanyl-D-gamma-glutamyl-meso-2,6-diaminopimelate → ADP + proton + hydrogenphosphate + UDP-N-acetylmuramoyl-L-alanyl-D-glutamyl-meso-2,6-diaminopimeloyl-D-alanyl-D-alanine | cytosol | 6.3.2.15 | - | -
phospho-N-acetylmuramoyl-pentapeptide-transferase (meso-2,6-diaminopimelate) | Undecaprenyl phosphate + UDP-N-acetylmuramoyl-L-alanyl-D-glutamyl-meso-2,6-diaminopimeloyl-D-alanyl-D-alanine → Undecaprenyl-diphospho-N-acetylmuramoyl-L-alanyl-D-glutamyl-meso-2,6-diaminopimeloyl-D-alanyl-D-alanine + UMP | cytosol | 2.7.8.13 | QZ34_RS06200 or mraY [WP_002210437.1] | -
UDP-N-acetylglucosamine-N-acetylmuramyl-(pentapeptide)pyrophosphoryl-undecaprenol N-acetylglucosamine transferase | UDP-N-acetyl-alpha-D-glucosamine(2-) + Undecaprenyl-diphospho-N-acetylmuramoyl-L-alanyl-D-glutamyl-meso-2,6-diaminopimeloyl-D-alanyl-D-alanine → proton + Undecaprenyl-diphospho-N-acetylmuramoyl-(N-acetylglucosamine)-L-ala-D-glu-meso-2,6-diaminopimeloyl-D-ala-D-ala + UDP | cytosol | 2.4.1.227 | murG [WP_011191735.1] or QZ34_RS06185 | -
glutamine synthetase (uaagmda) | ATP + Ammonium + Undecaprenyl-diphospho-N-acetylmuramoyl-(N-acetylglucosamine)-L-ala-D-glu-meso-2,6-diaminopimeloyl-D-ala-D-ala → ADP + proton + hydrogenphosphate + Undecaprenyl-diphospho-N-acetylmuramoyl-(N-acetylglucosamine)-L-alanyl-D-glutaminyl-meso-2,6-diaminopimeloyl-D-alanyl-D-alanine | cytosol | 6.3.1.2 | QZ34_RS07495 | -
Peptidoglycan subunit synthesis | Peptidoglycan polymer (n-1 subunits) + proton + Undecaprenyl-diphospho-N-acetylmuramoyl-(N-acetylglucosamine)-L-ala-D-glu-meso-2,6-diaminopimeloyl-D-ala-D-ala → Peptidoglycan polymer (n subunits) + Carbon dioxide + Undecaprenyl diphosphate | cytosol | - | QZ34_RS05355 or QZ34_RS16250 or QZ34_RS11280 | -
undecaprenyl-diphosphatase | Water + Undecaprenyl diphosphate → proton + hydrogenphosphate + Undecaprenyl phosphate | cytosol | 3.6.1.27 | bacA [WP_002212198.1] or QZ34_RS10780 or ybjG [WP_002208768.1] | -
UDP-N-acetylglucosamine:undecaprenylphosphate N-acetylglucosamine -1-phosphate transferase | UDP-N-acetyl-alpha-D-glucosamine(2-) + Undecaprenyl phosphate → UMP + Undecaprenyl diphospho N-acetyl-glucosamine | cytosol | 2.7.8.33 | QZ34_RS16075 | -
phospho-N-acetylmuramoyl-pentapeptide-transferase (gamma-glutamate) | UDP-N-acetylmuramoyl-L-alanyl-gamma-D-glutamyl-L-lysyl-D-alanyl-D-alanine + Undecaprenyl phosphate → Undecaprenyl-diphospho-N-acetylmuramoyl-L-alanyl-gamma-D-glutamyl-L-lysyl-D-alanyl-D-alanine + UMP | cytosol | 2.7.8.13 | QZ34_RS06200 or mraY [WP_002210437.1] | -
UDP-N-acetylglucosamine-N-acetylmuramyl-(pentapeptide)pyrophosphoryl-undecaprenol N-acetylglucosamine transferase | Undecaprenyl-diphospho-N-acetylmuramoyl-L-alanyl-gamma-D-glutamyl-L-lysyl-D-alanyl-D-alanine + UDP-N-acetyl-alpha-D-glucosamine(2-) → proton + Undecaprenyl-diphospho-N-acetylmuramoyl-(N-acetylglucosamine)-L-alanyl-gamma-D-glutamyl-L-lysyl-D-alanyl-D-alanine + UDP | cytosol | 2.4.1.227 | murG [WP_011191735.1] or QZ34_RS06185 | -
glutamine synthetase (uaaGgla) | ATP + Ammonium + Undecaprenyl-diphospho-N-acetylmuramoyl-(N-acetylglucosamine)-L-alanyl-gamma-D-glutamyl-L-lysyl-D-alanyl-D-alanine → ADP + proton + hydrogenphosphate + Undecaprenyl-diphospho-N-acetylmuramoyl-(N-acetylglucosamine)-L-alanyl-D-isoglutaminyl-L-lysyl-D-alanyl-D-alanine | cytosol | 6.3.1.2 | QZ34_RS07495 | -
Undecaprenyl diphosphate synthase | Farnesyl diphosphate + 8 Isopentenyl diphosphate → 8 Diphosphate + Undecaprenyl diphosphate | cytosol | 2.5.1.31 | QZ34_RS04325 | -
URFGTT | 2-Octaprenyl-6-methoxy-1,4-benzoquinone + S-Adenosyl-L-methionine → 2-Octaprenyl-3-methyl-6-methoxy-1,4-benzoquinone + S-Adenosyl-L-homocysteine + proton | cytosol | 2.1.1.- | 1324608.3.1634_13.peg or 1324608.3.2078_13.peg | -

Subsystem: Cell wall biosynthesis